Generated by homology with MetaCyc database (JunGeng/Microbiota-D3), a genome-scale metabolic model of Fusobacterium periodonticum: subsystems with one or two reactions (part 2 of 4)

- ATP + riboflavin → ADP + FMN + H+ in the system. riboflavin kinase (EC 2.7.1.26), encoded by WP_008793756.1.
- ATP + FMN + H+ → FAD + diphosphate in the system. FAD synthetase;FMN adenylyltransferase (EC 2.7.7.2), encoded by WP_008793756.1.
Subsystem: flavin biosynthesis IV (mammalian)

- di-trans,octa-cis-undecaprenyl phosphate + UDP-4-deoxy-4-formamido-beta-L-arabinopyranose → 4-deoxy-4-formamido-alpha-L-arabinopyranosyl ditrans,octacis-undecaprenyl phosphate + UDP in the system. undecaprenyl-phosphate 4-deoxy-4-formamido-L-arabinose transferase (EC 2.4.2.53), encoded by WP_005966990.1.
Subsystem: polymyxin resistance

- L-cysteine + -Cys- → L-alanine + C15812 in the system. cysteine desulfurase;L-cysteine:[protein cysteine] sulfurtransferase, encoded by WP_008794775.1.
Subsystem: L-alanine biosynthesis III

- L-cysteine + -Cys- → L-alanine + C15812 in the system. cysteine desulfurase;L-cysteine:[protein cysteine] sulfurtransferase, encoded by WP_008794775.1.
Subsystem: molybdenum cofactor biosynthesis

- L-cysteine + -Cys- → L-alanine + C15812 in the system. cysteine desulfurase;L-cysteine:[protein cysteine] sulfurtransferase, encoded by WP_008794775.1.
Subsystem: tRNA-uridine 2-thiolation (cytoplasmic)

- L-cysteine + -Cys- → L-alanine + C15812 in the system. cysteine desulfurase;L-cysteine:[protein cysteine] sulfurtransferase, encoded by WP_008794775.1.
Subsystem: tRNA-uridine 2-thiolation (mammalian mitochondria)

- L-cysteine + -Cys- → L-alanine + C15812 in the system. cysteine desulfurase;L-cysteine:[protein cysteine] sulfurtransferase, encoded by WP_008794775.1.
Subsystem: tRNA-uridine 2-thiolation (thermophilic bacteria)

- aldehydo-D-allose 6-phosphate ⇌ D-allulose 6-phosphate in the system. allose-6-phosphate isomerase, encoded by WP_005967530.1.
Subsystem: D-allose degradation

- D-glyceraldehyde 3-phosphate + H+ + pyruvate → CO2 + 1-deoxy-D-xylulose 5-phosphate in the system. 1-deoxy-D-xylulose-5-phosphate synthase;1-deoxy-D-xylulose 5-phosphate synthase;1-deoxyxylulose-5-phosphate synthase (EC 2.2.1.7), encoded by WP_008793300.1 or WP_008793410.1.
Subsystem: pyridoxal 5'-phosphate biosynthesis I

- dUTP + H2O → dUMP + diphosphate + H+ in the system. dUTP diphosphatase;dUTP pyrophosphohydrolase;deoxyuridine 5'-triphosphate nucleotidohydrolase;deoxyuridine triphosphatase (EC 3.6.1.23, 3.6.1.9), encoded by WP_005969265.1.
Subsystem: pyrimidine deoxyribonucleotides dephosphorylation

- dTDP-alpha-D-glucose → dTDP-4-dehydro-6-deoxy-alpha-D-glucopyranose + H2O in the system. dTDP-glucose 4,6-dehydratase;dTDP-D-glucose 4,6-dehydratase;dTDP-glucose-4,6-dehydratase (EC 4.2.1.46), encoded by WP_008794209.1.
Subsystem: dTDP-3-acetamido-3,6-dideoxy-alpha-D-glucose biosynthesis

- dTDP-alpha-D-glucose → dTDP-4-dehydro-6-deoxy-alpha-D-glucopyranose + H2O in the system. dTDP-glucose 4,6-dehydratase;dTDP-D-glucose 4,6-dehydratase;dTDP-glucose-4,6-dehydratase (EC 4.2.1.46), encoded by WP_008794209.1.
Subsystem: dTDP-3-acetamido-alpha-D-fucose biosynthesis

- dTDP-alpha-D-glucose → dTDP-4-dehydro-6-deoxy-alpha-D-glucopyranose + H2O in the system. dTDP-glucose 4,6-dehydratase;dTDP-D-glucose 4,6-dehydratase;dTDP-glucose-4,6-dehydratase (EC 4.2.1.46), encoded by WP_008794209.1.
- dTDP-4-dehydro-6-deoxy-alpha-D-glucopyranose → dTDP-4-dehydro-beta-L-rhamnose in the system. dTDP-4-dehydro-6-deoxy-alpha-D-glucose 3,5-epimerase;dTDP-4-dehydrorhamnose 3,5-epimerase;dTDP-4-keto-6-deoxyglucose 3,5-epimerase;dTDP-4-dehydro-6-deoxy-glucose-3,5-epimerase;dTDP-alpha-L-rhamnose synthase (EC 5.1.3.13), encoded by WP_008794186.1.
Subsystem: dTDP-4-O-demethyl-beta-L-noviose biosynthesis

- dTDP-alpha-D-glucose → dTDP-4-dehydro-6-deoxy-alpha-D-glucopyranose + H2O in the system. dTDP-glucose 4,6-dehydratase;dTDP-D-glucose 4,6-dehydratase;dTDP-glucose-4,6-dehydratase (EC 4.2.1.46), encoded by WP_008794209.1.
Subsystem: dTDP-6-deoxy-alpha-D-allose biosynthesis

- dTDP-alpha-D-glucose → dTDP-4-dehydro-6-deoxy-alpha-D-glucopyranose + H2O in the system. dTDP-glucose 4,6-dehydratase;dTDP-D-glucose 4,6-dehydratase;dTDP-glucose-4,6-dehydratase (EC 4.2.1.46), encoded by WP_008794209.1.
Subsystem: dTDP-D-beta-fucofuranose biosynthesis

- dTDP-alpha-D-glucose → dTDP-4-dehydro-6-deoxy-alpha-D-glucopyranose + H2O in the system. dTDP-glucose 4,6-dehydratase;dTDP-D-glucose 4,6-dehydratase;dTDP-glucose-4,6-dehydratase (EC 4.2.1.46), encoded by WP_008794209.1.
Subsystem: dTDP-D-desosamine biosynthesis

- dTDP-alpha-D-glucose → dTDP-4-dehydro-6-deoxy-alpha-D-glucopyranose + H2O in the system. dTDP-glucose 4,6-dehydratase;dTDP-D-glucose 4,6-dehydratase;dTDP-glucose-4,6-dehydratase (EC 4.2.1.46), encoded by WP_008794209.1.
Subsystem: dTDP-D-forosamine biosynthesis

- dTDP-alpha-D-glucose → dTDP-4-dehydro-6-deoxy-alpha-D-glucopyranose + H2O in the system. dTDP-glucose 4,6-dehydratase;dTDP-D-glucose 4,6-dehydratase;dTDP-glucose-4,6-dehydratase (EC 4.2.1.46), encoded by WP_008794209.1.
Subsystem: dTDP-D-olivose, dTDP-D-oliose and dTDP-D-mycarose biosynthesis

- dTDP-alpha-D-glucose → dTDP-4-dehydro-6-deoxy-alpha-D-glucopyranose + H2O in the system. dTDP-glucose 4,6-dehydratase;dTDP-D-glucose 4,6-dehydratase;dTDP-glucose-4,6-dehydratase (EC 4.2.1.46), encoded by WP_008794209.1.
Subsystem: dTDP-D-ravidosamine and dTDP-4-acetyl-D-ravidosamine biosynthesis

- dTDP-alpha-D-glucose → dTDP-4-dehydro-6-deoxy-alpha-D-glucopyranose + H2O in the system. dTDP-glucose 4,6-dehydratase;dTDP-D-glucose 4,6-dehydratase;dTDP-glucose-4,6-dehydratase (EC 4.2.1.46), encoded by WP_008794209.1.
- dTDP-4-dehydro-6-deoxy-alpha-D-glucopyranose → dTDP-4-dehydro-beta-L-rhamnose in the system. dTDP-4-dehydro-6-deoxy-alpha-D-glucose 3,5-epimerase;dTDP-4-dehydrorhamnose 3,5-epimerase;dTDP-4-keto-6-deoxyglucose 3,5-epimerase;dTDP-4-dehydro-6-deoxy-glucose-3,5-epimerase;dTDP-alpha-L-rhamnose synthase (EC 5.1.3.13), encoded by WP_008794186.1.
Subsystem: dTDP-L-daunosamine biosynthesis

- dTDP-alpha-D-glucose → dTDP-4-dehydro-6-deoxy-alpha-D-glucopyranose + H2O in the system. dTDP-glucose 4,6-dehydratase;dTDP-D-glucose 4,6-dehydratase;dTDP-glucose-4,6-dehydratase (EC 4.2.1.46), encoded by WP_008794209.1.
Subsystem: dTDP-L-megosamine biosynthesis

- dTDP-alpha-D-glucose → dTDP-4-dehydro-6-deoxy-alpha-D-glucopyranose + H2O in the system. dTDP-glucose 4,6-dehydratase;dTDP-D-glucose 4,6-dehydratase;dTDP-glucose-4,6-dehydratase (EC 4.2.1.46), encoded by WP_008794209.1.
Subsystem: dTDP-L-mycarose biosynthesis

- dTDP-alpha-D-glucose → dTDP-4-dehydro-6-deoxy-alpha-D-glucopyranose + H2O in the system. dTDP-glucose 4,6-dehydratase;dTDP-D-glucose 4,6-dehydratase;dTDP-glucose-4,6-dehydratase (EC 4.2.1.46), encoded by WP_008794209.1.
Subsystem: dTDP-L-olivose biosynthesis

- dTDP-alpha-D-glucose → dTDP-4-dehydro-6-deoxy-alpha-D-glucopyranose + H2O in the system. dTDP-glucose 4,6-dehydratase;dTDP-D-glucose 4,6-dehydratase;dTDP-glucose-4,6-dehydratase (EC 4.2.1.46), encoded by WP_008794209.1.
- dTDP-4-dehydro-6-deoxy-alpha-D-glucopyranose → dTDP-4-dehydro-beta-L-rhamnose in the system. dTDP-4-dehydro-6-deoxy-alpha-D-glucose 3,5-epimerase;dTDP-4-dehydrorhamnose 3,5-epimerase;dTDP-4-keto-6-deoxyglucose 3,5-epimerase;dTDP-4-dehydro-6-deoxy-glucose-3,5-epimerase;dTDP-alpha-L-rhamnose synthase (EC 5.1.3.13), encoded by WP_008794186.1.
Subsystem: dTDP-L-rhamnose biosynthesis

- dTDP-alpha-D-glucose → dTDP-4-dehydro-6-deoxy-alpha-D-glucopyranose + H2O in the system. dTDP-glucose 4,6-dehydratase;dTDP-D-glucose 4,6-dehydratase;dTDP-glucose-4,6-dehydratase (EC 4.2.1.46), encoded by WP_008794209.1.
Subsystem: dTDP-N-acetylthomosamine biosynthesis

- dTDP-alpha-D-glucose → dTDP-4-dehydro-6-deoxy-alpha-D-glucopyranose + H2O in the system. dTDP-glucose 4,6-dehydratase;dTDP-D-glucose 4,6-dehydratase;dTDP-glucose-4,6-dehydratase (EC 4.2.1.46), encoded by WP_008794209.1.
Subsystem: dTDP-N-acetylviosamine biosynthesis

- dTDP-alpha-D-glucose → dTDP-4-dehydro-6-deoxy-alpha-D-glucopyranose + H2O in the system. dTDP-glucose 4,6-dehydratase;dTDP-D-glucose 4,6-dehydratase;dTDP-glucose-4,6-dehydratase (EC 4.2.1.46), encoded by WP_008794209.1.
Subsystem: dTDP-alpha-D-mycaminose biosynthesis

- dTDP-alpha-D-glucose → dTDP-4-dehydro-6-deoxy-alpha-D-glucopyranose + H2O in the system. dTDP-glucose 4,6-dehydratase;dTDP-D-glucose 4,6-dehydratase;dTDP-glucose-4,6-dehydratase (EC 4.2.1.46), encoded by WP_008794209.1.
Subsystem: dTDP-beta-L-4-epi-vancosamine biosynthesis

- dTDP-alpha-D-glucose → dTDP-4-dehydro-6-deoxy-alpha-D-glucopyranose + H2O in the system. dTDP-glucose 4,6-dehydratase;dTDP-D-glucose 4,6-dehydratase;dTDP-glucose-4,6-dehydratase (EC 4.2.1.46), encoded by WP_008794209.1.
Subsystem: dTDP-beta-L-digitoxose biosynthesis

- NADH + H+ + pyruvate → (R)-lactate + NAD+ in the system. D-lactate dehydrogenase (EC 1.1.1.28), encoded by WP_008794054.1.
Subsystem: vancomycin resistance I

- UDP-N-acetyl-alpha-D-glucosamine → UDP-2-acetamido-2,6-dideoxy-beta-L-arabino-hex-4-ulose + H2O in the system. UDP-N-acetylglucosamine 4,6-dehydratase;UDP-N-acetylglucosamine 4,6-dehydratase (configuration-inverting) (EC 4.2.1.115), encoded by WP_008794197.1.
Subsystem: CMP-diacetamido-8-epilegionaminic acid biosynthesis

- UDP-N-acetyl-alpha-D-glucosamine → UDP-2-acetamido-2,6-dideoxy-beta-L-arabino-hex-4-ulose + H2O in the system. UDP-N-acetylglucosamine 4,6-dehydratase;UDP-N-acetylglucosamine 4,6-dehydratase (configuration-inverting) (EC 4.2.1.115), encoded by WP_008794197.1.
Subsystem: CMP-pseudaminate biosynthesis

- UDP-N-acetyl-alpha-D-glucosamine → UDP-2-acetamido-2,6-dideoxy-beta-L-arabino-hex-4-ulose + H2O in the system. UDP-N-acetylglucosamine 4,6-dehydratase;UDP-N-acetylglucosamine 4,6-dehydratase (configuration-inverting) (EC 4.2.1.115), encoded by WP_008794197.1.
- UDP-2-acetamido-2,6-dideoxy-beta-L-arabino-hex-4-ulose → UDP-2-acetamido-2,6-dideoxy-beta-L-lyxo-4-hexulose in the system. UDP-2-acetamido-2,6-dideoxy-beta-L-arabino-hex-4-ulose 3-epimerase, encoded by WP_008794198.1. PMID 12464616.
Subsystem: UDP-N-acetyl-beta-L-quinovosamine biosynthesis

- UDP-N-acetyl-alpha-D-glucosamine → UDP-2-acetamido-2,6-dideoxy-beta-L-arabino-hex-4-ulose + H2O in the system. UDP-N-acetylglucosamine 4,6-dehydratase;UDP-N-acetylglucosamine 4,6-dehydratase (configuration-inverting) (EC 4.2.1.115), encoded by WP_008794197.1.
Subsystem: superpathway of UDP-N-acetylglucosamine-derived O-antigen building blocks biosynthesis

- ATP + dGDP → ADP + dGTP in the system. dGDP kinase (EC 2.7.4.6), encoded by WP_081585605.1.
Subsystem: guanosine deoxyribonucleotides de novo biosynthesis I

- ATP + dGDP → ADP + dGTP in the system. dGDP kinase (EC 2.7.4.6), encoded by WP_081585605.1.
Subsystem: guanosine deoxyribonucleotides de novo biosynthesis II

- ATP + CO2 + 7,8-diaminopelargonate → ADP + dethiobiotin + 3 H+ + phosphate in the system. dethiobiotin synthetase (EC 6.3.3.3), encoded by WP_008793725.1.
- dethiobiotin + 2 Reduced-2Fe-2S-Ferredoxins + 2 S-Adenosyl-L-methionine + S-sulfanyl-[sulfur acceptor] → biotin + 2 5'-deoxyadenosine + 2 L-methionine + 2 Oxidized-2Fe-2S-Ferredoxins + Unsulfurated-Sulfur-Acceptors in the system. biotin synthase (EC 2.8.1.6), encoded by WP_008793726.1.
Subsystem: biotin biosynthesis from 8-amino-7-oxononanoate I

- ATP + 3'-dephospho-CoA → ADP + CoA + H+ in the system. dephospho-CoA kinase (EC 2.7.1.24), encoded by WP_008794458.1.
- H+ + (R)-4'-phosphopantothenoyl-L-cysteine → CO2 + 4'-phosphopantetheine in the system. phosphopantothenoylcysteine decarboxylase;4'-phosphopantothenoylcysteine decarboxylase (EC 4.1.1.36), encoded by WP_008793759.1.
Subsystem: coenzyme A biosynthesis II (eukaryotic)

- 2'-deoxyinosine + phosphate ⇌ 2-deoxy-alpha-D-ribose 1-phosphate + hypoxanthine in the system. deoxyinosine phosphorylase (EC 2.4.2.1), encoded by deoD.
- 2'-deoxyguanosine + phosphate ⇌ 2-deoxy-alpha-D-ribose 1-phosphate + guanine in the system. deoxyguanosine phosphorylase (EC 2.4.2.1), encoded by deoD.
Subsystem: purine deoxyribonucleosides degradation II

- (+)-5-chloromuconolactone → chloride + trans-dienelactone + H+ in the system. (+)-5-chloromuconolactone dehalogenase, encoded by WP_008793948.1.
- (+)-5-chloromuconolactone ⇌ 2-chloro-cis,cis-muconate + H+ in the system. 2-chloromuconate cycloisomerase;2-chloro-cis,cis-muconate cycloisomerase;(+)-5-chloromuconate cycloisomerase;(+)-5-chloromuconolactonelyase (decyclizing) (EC 5.5.1.7), encoded by WP_008793948.1.
Subsystem: 3-chlorocatechol degradation I (ortho)

- (2R)-2-chloro-2,5-dihydro-5-oxofuran-2-acetate ⇌ 3-chloro-cis,cis-muconate + H+ in the system. chloromuconate cycloisomerase;3-chloro-cis,cis-muconate cycloisomerase;2-chloro-2,5-dihydro-5-oxofuran-2-acetate lyase (decyclizing);3-chloro-cis,cis-muconate dehalogenase (EC 5.5.1.7), encoded by WP_008793948.1.
Subsystem: 4-chlorocatechol degradation

- (2R)-2-chloro-2,5-dihydro-5-oxofuran-2-acetate ⇌ 3-chloro-cis,cis-muconate + H+ in the system. chloromuconate cycloisomerase;3-chloro-cis,cis-muconate cycloisomerase;2-chloro-2,5-dihydro-5-oxofuran-2-acetate lyase (decyclizing);3-chloro-cis,cis-muconate dehalogenase (EC 5.5.1.7), encoded by WP_008793948.1.
Subsystem: chlorosalicylate degradation

- 2,3,5-trichloro-cis,cis-muconate + H+ → 2-chloro-2-(2,4-dichloro-5-oxofuran-2-yl)acetate in the system. 2,3,5-trichloro-cis,cis-muconate cycloisomerase, encoded by WP_008793948.1.
Subsystem: 3,4,6-trichlorocatechol degradation

- 2-chloro-2-(2-chloro-5-oxofuran-2-yl)acetate ⇌ 2,3-dichloro-cis,cis-muconate + H+ in the system. 2,3-dichloro-cis,cis-muconate dehalogenase;2,3-dichloro-cis,cis-muconate cycloisomerase (EC 5.5.1.7), encoded by WP_008793948.1.
Subsystem: 4,5-dichlorocatechol degradation

- (L-threonylcarbamoyl)adenylate + 16S -rRNA adenine → AMP + N6-L-threonylcarbamoyladenine37-tRNAs in the system. N6-L-threonylcarbamoyladenine synthase (EC 2.3.1.234), encoded by WP_005969580.1.
Subsystem: N6-L-threonylcarbamoyladenosine37-modified tRNA biosynthesis

- (+)-5-chloromuconolactone ⇌ 2-chloro-cis,cis-muconate + H+ in the system. 2-chloromuconate cycloisomerase;2-chloro-cis,cis-muconate cycloisomerase;(+)-5-chloromuconate cycloisomerase;(+)-5-chloromuconolactonelyase (decyclizing) (EC 5.5.1.7), encoded by WP_008793948.1.
Subsystem: 3-chlorocatechol degradation II (ortho)

- adenosylcobinamide + ATP → adenosyl-cobinamide phosphate + ADP + H+ in the system. ATP:adenosylcobinamide phosphotransferase (EC 2.7.1.156), encoded by WP_005968229.1.
- adenosyl-cobinamide phosphate + GTP + H+ → adenosylcobinamide-GDP + diphosphate in the system. adenosylcobinamide-phosphate guanylyltransferase;GTP:adenosylcobinamide-phosphate guanylyltransferase;cobinamide phosphate guanylyltransferase (EC 2.7.7.62), encoded by WP_005968229.1.
Subsystem: adenosylcobinamide-GDP salvage from cobinamide I

- ATP + adenosylcobyrate + (R)-1-amino-2-propanol O-2-phosphate → adenosyl-cobinamide phosphate + ADP + H+ + phosphate in the system. adenosylcobinamide-phosphate synthase (EC 6.3.1.10), encoded by WP_008793623.1.
- adenosyl-cobinamide phosphate + GTP + H+ → adenosylcobinamide-GDP + diphosphate in the system. adenosylcobinamide-phosphate guanylyltransferase;GTP:adenosylcobinamide-phosphate guanylyltransferase;cobinamide phosphate guanylyltransferase (EC 2.7.7.62), encoded by WP_005968229.1.
Subsystem: adenosylcobinamideGDP salvage from cobinamide II

- adenosylcobinamide + ATP → adenosyl-cobinamide phosphate + ADP + H+ in the system. ATP:adenosylcobinamide phosphotransferase (EC 2.7.1.156), encoded by WP_005968229.1.
- adenosyl-cobinamide phosphate + GTP + H+ → adenosylcobinamide-GDP + diphosphate in the system. adenosylcobinamide-phosphate guanylyltransferase;GTP:adenosylcobinamide-phosphate guanylyltransferase;cobinamide phosphate guanylyltransferase (EC 2.7.7.62), encoded by WP_005968229.1.
Subsystem: superpathway of adenosylcobalamin salvage from cobinamide I

- ATP + adenosylcobyrate + (R)-1-amino-2-propanol O-2-phosphate → adenosyl-cobinamide phosphate + ADP + H+ + phosphate in the system. adenosylcobinamide-phosphate synthase (EC 6.3.1.10), encoded by WP_008793623.1.
- adenosyl-cobinamide phosphate + GTP + H+ → adenosylcobinamide-GDP + diphosphate in the system. adenosylcobinamide-phosphate guanylyltransferase;GTP:adenosylcobinamide-phosphate guanylyltransferase;cobinamide phosphate guanylyltransferase (EC 2.7.7.62), encoded by WP_005968229.1.
Subsystem: superpathway of adenosylcobalamin salvage from cobinamide II

- ATP + CPD-20905 → B12-Corrinoid-Adenosyltranferase + triphosphate in the system. cob(I)alamin adenosyltransferase, encoded by WP_008793793.1.
Subsystem: adenosylcobalamin salvage from cobalamin

- ATP + CPD-20905 → B12-Corrinoid-Adenosyltranferase + triphosphate in the system. cob(I)alamin adenosyltransferase, encoded by WP_008793793.1.
Subsystem: cobalamin salvage (eukaryotic)

- ATP + CMP ⇌ ADP + CDP in the system. CMP kinase;cytidine monophosphate kinase (EC 2.7.4.14, 2.7.4.25), encoded by WP_008793972.1.
- ATP + CDP → ADP + CTP in the system. CDP kinase (EC 2.7.4.6), encoded by WP_081585605.1.
Subsystem: CMP phosphorylation

- sn-glycero-3-phosphoethanolamine + H2O → ethanolamine + sn-glycerol 3-phosphate + H+ in the system. glycerophosphodiester phosphodiesterase;L-1-glycerophophorylethanolamine phosphodiesterase (EC 3.1.4.46, 3.1.4.2), encoded by WP_008793733.1. PMID 18083802.
Subsystem: phospholipid remodeling (phosphatidylethanolamine, yeast)

- UTP + H2O → diphosphate + H+ + UMP in the system. UTP diphosphatase;UTP pyrophosphatase (EC 3.6.1.9), encoded by WP_005967920.1. PMID 12218018.
Subsystem: tunicamycin biosynthesis

- 2 L-1-PHOSPHATIDYL-GLYCEROL → CARDIOLIPIN + glycerol in the system. cardiolipin synthase, encoded by WP_005967341.1.
- CDP-DAG + sn-glycerol 3-phosphate → CMP + 1-(3-sn-phosphatidyl)-sn-glycerol 3-phosphate + H+ in the system. CDP-diacylglycerol glycerol-3-phosphate 3-phosphatidyltransferase;phosphatidylglycerophosphate synthase;CDP-diacylglycerol--glycerol-3-phosphate 3-phosphatidyltransferase;phosphatidylglycerolphosphate synthase (EC 2.7.8.5), encoded by WP_008794486.1.
Subsystem: cardiolipin biosynthesis I

- 2-oxoglutarate + L-isoleucine ⇌ (S)-3-methyl-2-oxopentanoate + L-glutamate in the system. branched-chain-amino-acid aminotransferase;isoleucine transaminase;L-isoleucine:2-oxoglutarate aminotransferase (EC 2.6.1.42), encoded by WP_008794370.1.
Subsystem: L-isoleucine biosynthesis V

- 2-oxoglutarate + L-isoleucine ⇌ (S)-3-methyl-2-oxopentanoate + L-glutamate in the system. branched-chain-amino-acid aminotransferase;isoleucine transaminase;L-isoleucine:2-oxoglutarate aminotransferase (EC 2.6.1.42), encoded by WP_008794370.1.
- (S)-3-methyl-2-oxopentanoate + CoA + NAD+ ⇌ 2-methylbutanoyl-CoA + CO2 + NADH in the system. 2-keto-3-methyl-valerate dehydrogenase;3-methyl-2-oxopentanoate dehydrogenase (EC 1.2.1.25), encoded by WP_005966539.1.
Subsystem: L-isoleucine degradation I

- 2-oxoglutarate + L-isoleucine ⇌ (S)-3-methyl-2-oxopentanoate + L-glutamate in the system. branched-chain-amino-acid aminotransferase;isoleucine transaminase;L-isoleucine:2-oxoglutarate aminotransferase (EC 2.6.1.42), encoded by WP_008794370.1.
Subsystem: L-isoleucine degradation II

- 3-oxocholoyl-CoA + NAD+ → 7alpha,12alpha-dihydroxy-3-oxochol-4-en-24-oyl-CoA + NADH + H+ in the system. 3-oxo-choloyl-CoA dehydrogenase (EC 1.3.1.115), encoded by WP_008793762.1.
- 3-oxochenodeoxycholoyl-CoA + NAD+ → 7alpha-hydroxy-3-oxochol-4-en-24-oyl-CoA + NADH + H+ in the system. 7alpha-hydroxy-3-oxochol-4-en-24-oyl-CoA dehydrogenase (EC 1.3.1.115), encoded by WP_008793762.1.
Subsystem: bile acids degradation

- ATP + L-aspartate → ADP + L-aspartyl-4-phosphate in the system. aspartate kinase;aspartokinase (EC 2.7.2.4), encoded by WP_005968101.1.
- L-aspartate 4-semialdehyde + NADP+ + phosphate ⇌ L-aspartyl-4-phosphate + NADPH + H+ in the system. aspartate semialdehyde dehydrogenase;aspartate-beta-semialdehyde dehydrogenase;aspartate-semialdehyde dehydrogenase (EC 1.2.1.11), encoded by WP_008793196.1.
Subsystem: 3-dehydroquinate biosynthesis II (archaea)

- ATP + L-aspartate → ADP + L-aspartyl-4-phosphate in the system. aspartate kinase;aspartokinase (EC 2.7.2.4), encoded by WP_005968101.1.
- L-aspartate 4-semialdehyde + NADP+ + phosphate ⇌ L-aspartyl-4-phosphate + NADPH + H+ in the system. aspartate semialdehyde dehydrogenase;aspartate-beta-semialdehyde dehydrogenase;aspartate-semialdehyde dehydrogenase (EC 1.2.1.11), encoded by WP_008793196.1.
Subsystem: L-homoserine biosynthesis

- ATP + L-aspartate → ADP + L-aspartyl-4-phosphate in the system. aspartate kinase;aspartokinase (EC 2.7.2.4), encoded by WP_005968101.1.
- L-aspartate 4-semialdehyde + NADP+ + phosphate ⇌ L-aspartyl-4-phosphate + NADPH + H+ in the system. aspartate semialdehyde dehydrogenase;aspartate-beta-semialdehyde dehydrogenase;aspartate-semialdehyde dehydrogenase (EC 1.2.1.11), encoded by WP_008793196.1.
Subsystem: L-lysine biosynthesis I

- ATP + L-aspartate → ADP + L-aspartyl-4-phosphate in the system. aspartate kinase;aspartokinase (EC 2.7.2.4), encoded by WP_005968101.1.
- L-aspartate 4-semialdehyde + NADP+ + phosphate ⇌ L-aspartyl-4-phosphate + NADPH + H+ in the system. aspartate semialdehyde dehydrogenase;aspartate-beta-semialdehyde dehydrogenase;aspartate-semialdehyde dehydrogenase (EC 1.2.1.11), encoded by WP_008793196.1.
Subsystem: L-lysine biosynthesis II

- ATP + L-aspartate → ADP + L-aspartyl-4-phosphate in the system. aspartate kinase;aspartokinase (EC 2.7.2.4), encoded by WP_005968101.1.
- L-aspartate 4-semialdehyde + NADP+ + phosphate ⇌ L-aspartyl-4-phosphate + NADPH + H+ in the system. aspartate semialdehyde dehydrogenase;aspartate-beta-semialdehyde dehydrogenase;aspartate-semialdehyde dehydrogenase (EC 1.2.1.11), encoded by WP_008793196.1.
Subsystem: L-lysine biosynthesis III

- ATP + L-aspartate → ADP + L-aspartyl-4-phosphate in the system. aspartate kinase;aspartokinase (EC 2.7.2.4), encoded by WP_005968101.1.
- L-aspartate 4-semialdehyde + NADP+ + phosphate ⇌ L-aspartyl-4-phosphate + NADPH + H+ in the system. aspartate semialdehyde dehydrogenase;aspartate-beta-semialdehyde dehydrogenase;aspartate-semialdehyde dehydrogenase (EC 1.2.1.11), encoded by WP_008793196.1.
Subsystem: L-lysine biosynthesis VI

- ATP + L-aspartate → ADP + L-aspartyl-4-phosphate in the system. aspartate kinase;aspartokinase (EC 2.7.2.4), encoded by WP_005968101.1.
- L-aspartate 4-semialdehyde + NADP+ + phosphate ⇌ L-aspartyl-4-phosphate + NADPH + H+ in the system. aspartate semialdehyde dehydrogenase;aspartate-beta-semialdehyde dehydrogenase;aspartate-semialdehyde dehydrogenase (EC 1.2.1.11), encoded by WP_008793196.1.
Subsystem: ectoine biosynthesis

- ATP + L-aspartate → ADP + L-aspartyl-4-phosphate in the system. aspartate kinase;aspartokinase (EC 2.7.2.4), encoded by WP_005968101.1.
- L-aspartate 4-semialdehyde + NADP+ + phosphate ⇌ L-aspartyl-4-phosphate + NADPH + H+ in the system. aspartate semialdehyde dehydrogenase;aspartate-beta-semialdehyde dehydrogenase;aspartate-semialdehyde dehydrogenase (EC 1.2.1.11), encoded by WP_008793196.1.
Subsystem: grixazone biosynthesis

- ATP + L-aspartate → ADP + L-aspartyl-4-phosphate in the system. aspartate kinase;aspartokinase (EC 2.7.2.4), encoded by WP_005968101.1.
- L-aspartate 4-semialdehyde + NADP+ + phosphate ⇌ L-aspartyl-4-phosphate + NADPH + H+ in the system. aspartate semialdehyde dehydrogenase;aspartate-beta-semialdehyde dehydrogenase;aspartate-semialdehyde dehydrogenase (EC 1.2.1.11), encoded by WP_008793196.1.
Subsystem: norspermidine biosynthesis

- ATP + L-aspartate → ADP + L-aspartyl-4-phosphate in the system. aspartate kinase;aspartokinase (EC 2.7.2.4), encoded by WP_005968101.1.
- L-aspartate 4-semialdehyde + NADP+ + phosphate ⇌ L-aspartyl-4-phosphate + NADPH + H+ in the system. aspartate semialdehyde dehydrogenase;aspartate-beta-semialdehyde dehydrogenase;aspartate-semialdehyde dehydrogenase (EC 1.2.1.11), encoded by WP_008793196.1.
Subsystem: spermidine biosynthesis II

- L-asparagine + H2O → ammonium + L-aspartate in the system. L-asparaginase (EC 3.5.1.38, 3.5.1.1), encoded by WP_008793512.1.
Subsystem: L-asparagine degradation I

- L-asparagine + H2O → ammonium + L-aspartate in the system. L-asparaginase (EC 3.5.1.38, 3.5.1.1), encoded by WP_008793512.1.
Subsystem: L-asparagine degradation III (mammalian)

- L-asparagine + H2O → ammonium + L-aspartate in the system. L-asparaginase (EC 3.5.1.38, 3.5.1.1), encoded by WP_008793512.1.
Subsystem: superpathway of L-aspartate and L-asparagine biosynthesis

- ammonium + ATP + L-aspartate → AMP + L-asparagine + diphosphate + H+ in the system. L-aspartate:ammonia ligase (AMP-forming);asparagine synthetase (EC 6.3.1.1), encoded by WP_005969867.1.
Subsystem: L-asparagine biosynthesis II

- L-arginine + H2O ⇌ L-ornithine + urea in the system. arginase (EC 3.5.3.1), encoded by WP_008794030.1.
Subsystem: L-Ndelta-acetylornithine biosynthesis

- L-arginine + H2O ⇌ L-ornithine + urea in the system. arginase (EC 3.5.3.1), encoded by WP_008794030.1.
Subsystem: L-arginine degradation I (arginase pathway)

- L-arginine + H2O ⇌ L-ornithine + urea in the system. arginase (EC 3.5.3.1), encoded by WP_008794030.1.
Subsystem: L-arginine degradation VI (arginase 2 pathway)

- L-arginine + H2O ⇌ L-ornithine + urea in the system. arginase (EC 3.5.3.1), encoded by WP_008794030.1.
Subsystem: L-arginine degradation VII (arginase 3 pathway)

- L-arginine + H2O ⇌ L-ornithine + urea in the system. arginase (EC 3.5.3.1), encoded by WP_008794030.1.
Subsystem: putrescine biosynthesis IV

- L-arginine + H2O ⇌ L-ornithine + urea in the system. arginase (EC 3.5.3.1), encoded by WP_008794030.1.
Subsystem: urea cycle

- chorismate + L-glutamine ⇌ anthranilate + L-glutamate + H+ + pyruvate in the system. anthranilate synthase (EC 4.1.3.27), encoded by WP_008794476.1.
Subsystem: 4-hydroxy-2(1H)-quinolone biosynthesis

- chorismate + L-glutamine ⇌ anthranilate + L-glutamate + H+ + pyruvate in the system. anthranilate synthase (EC 4.1.3.27), encoded by WP_008794476.1.
Subsystem: acridone alkaloid biosynthesis

- dTDP-4-dehydro-beta-L-rhamnose + NADH + H+ → dTDP-L-pneumose + NAD+ in the system. dTDP-6-deoxy-L-talose 4-dehydrogenase (EC 1.1.1.339), encoded by WP_008794187.1.
Subsystem: superpathway of dTDP-glucose-derived O-antigen building blocks biosynthesis

- alpha-D-glucopyranose ⇌ beta-D-glucopyranose in the system. aldose 1-epimerase (EC 5.1.3.3), encoded by WP_008794181.1.
Subsystem: trehalose degradation VI (periplasmic)

- L-alanine ⇌ D-alanine in the system. alanine racemase (EC 5.1.1.1), encoded by WP_005966829.1.
Subsystem: L-alanine biosynthesis I

- L-alanine ⇌ D-alanine in the system. alanine racemase (EC 5.1.1.1), encoded by WP_005966829.1.
Subsystem: L-alanine degradation I

- L-alanine ⇌ D-alanine in the system. alanine racemase (EC 5.1.1.1), encoded by WP_005966829.1.
- ADP + phosphoenolpyruvate + H+ → ATP + pyruvate in the system. pyruvate kinase (EC 2.7.1.40), encoded by WP_081928111.1.
Subsystem: anaerobic energy metabolism (invertebrates, cytosol)

- adenine + 5-phospho-alpha-D-ribose 1-diphosphate → AMP + diphosphate in the system. adenine phosphoribosyltransferase (EC 2.4.2.7), encoded by WP_008794126.1.
Subsystem: (aminomethyl)phosphonate degradation

- adenosine + phosphate ⇌ adenine + alpha-D-ribose-1-phosphate in the system. adenosine phosphorylase (EC 2.4.2.1), encoded by deoD.
- adenine + 5-phospho-alpha-D-ribose 1-diphosphate → AMP + diphosphate in the system. adenine phosphoribosyltransferase (EC 2.4.2.7), encoded by WP_008794126.1.
Subsystem: adenine and adenosine salvage I

- adenine + 5-phospho-alpha-D-ribose 1-diphosphate → AMP + diphosphate in the system. adenine phosphoribosyltransferase (EC 2.4.2.7), encoded by WP_008794126.1.
Subsystem: adenine and adenosine salvage II

- adenine + 5-phospho-alpha-D-ribose 1-diphosphate → AMP + diphosphate in the system. adenine phosphoribosyltransferase (EC 2.4.2.7), encoded by WP_008794126.1.
Subsystem: glyphosate degradation III

- adenosine + phosphate ⇌ adenine + alpha-D-ribose-1-phosphate in the system. adenosine phosphorylase (EC 2.4.2.1), encoded by deoD.
Subsystem: adenine and adenosine salvage V

- S-adenosyl-L-homocysteine + H2O → adenine + S-ribosyl-L-homocysteine in the system. S-adenosylhomocysteine nucleosidase (EC 3.2.2.9), encoded by WP_008794432.1.
- S-ribosyl-L-homocysteine → autoinducer 2 + L-homocysteine in the system. S-ribosylhomocysteine lyase (EC 4.4.1.21), encoded by WP_005967789.1.
Subsystem: S-adenosyl-L-methionine cycle I

- S-adenosyl-L-homocysteine + H2O → adenine + S-ribosyl-L-homocysteine in the system. S-adenosylhomocysteine nucleosidase (EC 3.2.2.9), encoded by WP_008794432.1.
- S-ribosyl-L-homocysteine → autoinducer 2 + L-homocysteine in the system. S-ribosylhomocysteine lyase (EC 4.4.1.21), encoded by WP_005967789.1.
Subsystem: autoinducer AI-2 biosynthesis I

- S-adenosyl-L-homocysteine + H2O → adenine + S-ribosyl-L-homocysteine in the system. S-adenosylhomocysteine nucleosidase (EC 3.2.2.9), encoded by WP_008794432.1.
- S-ribosyl-L-homocysteine → autoinducer 2 + L-homocysteine in the system. S-ribosylhomocysteine lyase (EC 4.4.1.21), encoded by WP_005967789.1.
Subsystem: autoinducer AI-2 biosynthesis II (Vibrio)

- ATP + CoA + CPD66-39 → AMP + diphosphate + Saturated-Fatty-Acyl-CoA in the system. fatty acid:CoA ligase (AMP-forming);Long-chain-fatty-acid--CoA ligase 5;fatty acid-CoA ligase;Long-chain-fatty-acid--CoA ligase ACSBG1;short chain acyl-CoA synthetase;Long-chain-fatty-acid--CoA ligase 6;fatty acyl-CoA synthetase;Long-chain-fatty-acid--CoA ligase 3;2,3,4-saturated fatty acyl-CoA ligase;long-chain acyl-CoA synthetase;Long-chain-fatty-acid--CoA ligase ACSBG2;Long-chain-fatty-acid--CoA ligase 4 (EC 6.2.1.3), encoded by WP_008793647.1.
Subsystem: fatty acid beta-oxidation (peroxisome, yeast)

- ATP + CoA + CPD66-39 → AMP + diphosphate + Saturated-Fatty-Acyl-CoA in the system. fatty acid:CoA ligase (AMP-forming);Long-chain-fatty-acid--CoA ligase 5;fatty acid-CoA ligase;Long-chain-fatty-acid--CoA ligase ACSBG1;short chain acyl-CoA synthetase;Long-chain-fatty-acid--CoA ligase 6;fatty acyl-CoA synthetase;Long-chain-fatty-acid--CoA ligase 3;2,3,4-saturated fatty acyl-CoA ligase;long-chain acyl-CoA synthetase;Long-chain-fatty-acid--CoA ligase ACSBG2;Long-chain-fatty-acid--CoA ligase 4 (EC 6.2.1.3), encoded by WP_008793647.1.
Subsystem: fatty acid beta-oxidation I

- ATP + CoA + CPD66-39 → AMP + diphosphate + Saturated-Fatty-Acyl-CoA in the system. fatty acid:CoA ligase (AMP-forming);Long-chain-fatty-acid--CoA ligase 5;fatty acid-CoA ligase;Long-chain-fatty-acid--CoA ligase ACSBG1;short chain acyl-CoA synthetase;Long-chain-fatty-acid--CoA ligase 6;fatty acyl-CoA synthetase;Long-chain-fatty-acid--CoA ligase 3;2,3,4-saturated fatty acyl-CoA ligase;long-chain acyl-CoA synthetase;Long-chain-fatty-acid--CoA ligase ACSBG2;Long-chain-fatty-acid--CoA ligase 4 (EC 6.2.1.3), encoded by WP_008793647.1.
Subsystem: fatty acid beta-oxidation II (peroxisome)

- ATP + CoA + CPD66-39 → AMP + diphosphate + Saturated-Fatty-Acyl-CoA in the system. fatty acid:CoA ligase (AMP-forming);Long-chain-fatty-acid--CoA ligase 5;fatty acid-CoA ligase;Long-chain-fatty-acid--CoA ligase ACSBG1;short chain acyl-CoA synthetase;Long-chain-fatty-acid--CoA ligase 6;fatty acyl-CoA synthetase;Long-chain-fatty-acid--CoA ligase 3;2,3,4-saturated fatty acyl-CoA ligase;long-chain acyl-CoA synthetase;Long-chain-fatty-acid--CoA ligase ACSBG2;Long-chain-fatty-acid--CoA ligase 4 (EC 6.2.1.3), encoded by WP_008793647.1.
Subsystem: fatty acid beta-oxidation VI (peroxisome)

- acetyl-CoA + L-serine → O-acetyl-L-serine + CoA in the system. serine acetyltransferase;serine O-acetyltransferase (EC 2.3.1.30), encoded by WP_008794720.1.
- O-acetyl-L-serine + hydrogen sulfide ⇌ acetate + L-cysteine + H+ in the system. cysteine synthase;L-cysteine synthase;O-acetylserine sulfhydrylase (EC 2.5.1.47), encoded by WP_005965406.1.
Subsystem: L-cysteine biosynthesis I

- O-acetyl-L-homoserine + hydrogen sulfide ⇌ acetate + L-homocysteine + H+ in the system. O-acetylhomoserine sulfhydrylase (EC 2.5.1.49), encoded by WP_008793516.1.
Subsystem: L-homocysteine biosynthesis

- 2 acetyl-CoA ⇌ acetoacetyl-CoA + CoA in the system. acetyl-CoA C-acetyltransferase;acetoacetyl-CoA thiolase;acetyl-CoA acetyltransferase;acetoacetyl-CoA beta-ketothiolase (EC 2.3.1.9), encoded by WP_008793776.1.
- NAD+ + (S)-3-hydroxybutanoyl-CoA ⇌ acetoacetyl-CoA + NADH + H+ in the system. (S)-3-hydroxybutyryl-CoA dehydrogenase;hydroxybutyryl-coA dehydrogenase;(S)-3-hydroxybutanoyl-CoA dehydrogeanse (EC 1.1.1.35), encoded by WP_008793377.1.
Subsystem: (R)- and (S)-3-hydroxybutanoate biosynthesis (engineered)

- 2 acetyl-CoA ⇌ acetoacetyl-CoA + CoA in the system. acetyl-CoA C-acetyltransferase;acetoacetyl-CoA thiolase;acetyl-CoA acetyltransferase;acetoacetyl-CoA beta-ketothiolase (EC 2.3.1.9), encoded by WP_008793776.1.
- NAD+ + (S)-3-hydroxybutanoyl-CoA ⇌ acetoacetyl-CoA + NADH + H+ in the system. (S)-3-hydroxybutyryl-CoA dehydrogenase;hydroxybutyryl-coA dehydrogenase;(S)-3-hydroxybutanoyl-CoA dehydrogeanse (EC 1.1.1.35), encoded by WP_008793377.1.
Subsystem: 2-methylpropene degradation